KBase model GCF_000626675.1: Ubiquinone and other terpenoid-quinone biosynthesis
Organism: Corynebacterium glyciniphilum AJ 3170
16 reactions and 12 genes.
The model file names no subsystems; reactions are grouped by the subsystem or pathway that their identifiers have in BiGG, VMH, KEGG or MetaCyc, so a group may be only a fragment of its pathway.

1. L-Tyrosine:2-oxoglutarate aminotransferase, EC 2.6.1.1, 2.6.1.5, 2.6.1.57
   2-Oxoglutarate + L-Tyrosine <-> L-Glutamate + p-hydroxyphenylpyruvate  (cytosol)
   Genes: (CGLY_RS08995 and CGLY_RS05795 and CGLY_RS09005 and CGLY_RS13015) or (CGLY_RS09610 and CGLY_RS02215)

2. 4-Hydroxyphenylpyruvate:oxygen oxidoreductase (hydroxylating,decarboxylating), EC 1.13.11.27
   O2 + p-hydroxyphenylpyruvate <-> CO2 + Homogentisate  (cytosol)
   Genes: CGLY_RS11680

3. Chorismate hydroxymutase, EC 5.4.4.2, 5.4.99.6
   Chorismate <-> Isochorismate  (cytosol)
   Genes: CGLY_RS07090

4. 2-succinyl-5-enolpyruvyl-6-hydroxy-3-cyclohexene-1-carboxylate synthase, EC 2.2.1.9
   2-Oxoglutarate + H+ + Isochorismate -> CO2 + 2-Succinyl-5-enolpyruvyl-6-hydroxy-3-cyclohexene-1-carboxylate  (cytosol)
   Genes: CGLY_RS03350

5. 2-succinyl-6-hydroxy-2,4-cyclohexadiene-1-carboxylate synthase, EC 4.2.99.20
   2-Succinyl-5-enolpyruvyl-6-hydroxy-3-cyclohexene-1-carboxylate -> Pyruvate + SHCHC  (cytosol)

6. (1R,6R)-6-hydroxy-2-succinylcyclohexa-2,4-diene-1-carboxylate hydrolyase (2-succinylbenzoate-forming), EC 4.2.1.113
   SHCHC -> H2O + Succinylbenzoate  (cytosol)
   Genes: CGLY_RS03340

7. O-Succinylbenzoate:CoA ligase (AMP-forming), EC 6.2.1.26
   ATP + CoA + Succinylbenzoate -> PPi + AMP + H+ + Succinylbenzoyl-CoA  (cytosol)
   Genes: CGLY_RS03315

8. O-Succinylbenzoyl-CoA 1,4-dihydroxy-2-naphthoate-lyase, EC 4.1.3.36
   Succinylbenzoyl-CoA -> CoA + 1-4-Dihydroxy-2-naphthoate  (cytosol)
   Genes: CGLY_RS03335

9. 4-(2-carboxyphenyl)-4-oxobutanoyl-CoA dehydratase (cyclizing), EC 4.1.3.36
   H+ + Succinylbenzoyl-CoA -> H2O + 1,4-Dihydroxy-2-naphthoyl-CoA  (cytosol)
   Genes: CGLY_RS03335

10. chorismate pyruvate-lyase (4-hydroxybenzoate-forming), EC 4.1.3.40
   Chorismate -> Pyruvate + 4-Hydroxybenzoate  (cytosol)

11. all-trans-octaprenyl-diphosphate:4-hydroxybenzoate 3-octaprenyltransferase, EC 2.5.1.-, 2.5.1.39
   4-Hydroxybenzoate + Farnesylfarnesylgeraniol -> PPi + H+ + 3-Octaprenyl-4-hydroxybenzoate  (cytosol)

12. 3-octaprenyl-4-hydroxybenzoate carboxy-lyase, EC 4.1.1.-
   H+ + 3-Octaprenyl-4-hydroxybenzoate -> CO2 + 2-Octaprenylphenol  (cytosol)

13. S-adenosyl-L-methionine:3-(all-trans-octaprenyl)benzene-1,2-diol 2-O-methyltransferase, EC 2.1.1.222
   S-Adenosyl-L-methionine + 2-Octaprenyl-6-hydroxyphenol -> S-Adenosyl-homocysteine + H+ + 2-Octaprenyl-6-methoxyphenol  (cytosol)

14. rxn03397_c0, EC 2.1.1.201
   S-Adenosyl-L-methionine + 2-Octaprenyl-6-methoxy-1,4-benzoquinone -> S-Adenosyl-homocysteine + H+ + 2-Octaprenyl-3-methyl-6-methoxy-1,4-benzoquinone  (cytosol)

15. 2-Octaprenyl-3-methyl-6-methoxy-1,4-benzoquinone ,NADPH2:oxygen oxidoreductase, EC 1.14.13.-
   NADPH + O2 + H+ + 2-Octaprenyl-3-methyl-6-methoxy-1,4-benzoquinone -> H2O + NADP + 2-Octaprenyl-3-methyl-5-hydroxy-6-methoxy-1,4-benzoquinone  (cytosol)

16. 3-demethylubiquinone-9 3-o-methyltransferase, EC 2.1.1.64
   S-Adenosyl-L-methionine + 2-Octaprenyl-3-methyl-5-hydroxy-6-methoxy-1,4-benzoquinone -> S-Adenosyl-homocysteine + H+ + Ubiquinone-8  (cytosol)